AGORA2 Acinetobacter pittii TG6411: Folate metabolism
Organism: Acinetobacter pittii TG6411
30 reactions and 34 genes.

- chorismate + L-glutamine => 4-amino-4-deoxychorismate + L-glutamate in the cytosol. 4-amino-4-deoxychorismate synthase (EC 2.6.1.85), encoded by 1221309.3.2826_22.peg or 1221309.3.354_21.peg. MetaNetX MNXR30623.
- 4-amino-4-deoxychorismate => 4-Aminobenzoate + proton + Pyruvate in the cytosol. 4-aminobenzoate synthase (EC 4.1.3.38), encoded by 1221309.3.1430.peg. MetaNetX MNXR467.
- 2-Amino-4-hydroxy-6-hydroxymethyl-7,8-dihydropteridine + 4-Aminobenzoate => Dihydropteroate + Water in the cytosol. dihydropteroate synthase (EC 2.5.1.15), encoded by B801_RS0110725 or WP_017399642.1. MetaNetX MNXR1587.
- ATP + Dihydropteroate + L-glutamate => ADP + 7,8-Dihydrofolate + proton + hydrogenphosphate in the cytosol. dihydrofolate synthase (EC 6.3.2.12), encoded by 1221309.3.3198_11_19.peg. MetaNetX MNXR32670.
- 7,8-Dihydrofolate + Nicotinamide adenine dinucleotide phosphate <=> Folate + Nicotinamide adenine dinucleotide phosphate - reduced in the cytosol. dihydrofolate reductase (EC 1.5.1.3), encoded by B801_RS0103525. MetaNetX MNXR2269.
- 7,8-Dihydrofolate + proton + Nicotinamide adenine dinucleotide phosphate - reduced <=> Nicotinamide adenine dinucleotide phosphate + 5,6,7,8-Tetrahydrofolate in the cytosol. Dihydrofolate Reductase (EC 1.5.1.3), encoded by 1221309.3.685_12.peg. Rhea 15012; KEGG R00939; MetaNetX MNXR97401.
- 5-formyltetrahydrofolate(2-) + L-glutamate <=> proton + N-Formyl-L-glutamate + 5,6,7,8-Tetrahydrofolate in the cytosol. 5-Formyltetrahydrofolate:L-glutamate N-formiminotransferase, encoded by WP_005066547.1 or B801_RS0109265.
- ATP + L-glutamate + 5,6,7,8-Tetrahydrofolate => ADP + proton + hydrogenphosphate + Tetrahydrofolyl-[Glu](2) in the cytosol. TetrahydrofolateL-glutamate gamma-ligase (ADP-forming) (EC 6.3.2.17), encoded by 1221309.3.3198_11_19.peg. MetaNetX MNXR82872.
- 5-Formiminotetrahydrofolate + L-glutamate <=> N-Formimidoyl-L-glutamate + proton + 5,6,7,8-Tetrahydrofolate in the cytosol. Glutamate formiminotransferase (EC 2.1.2.5) @ Glutamate formyltransferase, encoded by WP_005066547.1 or B801_RS0109265. MetaNetX MNXR32839.
- Glycine + Nicotinamide adenine dinucleotide + 5,6,7,8-Tetrahydrofolate => Carbon dioxide + 5,10-Methylenetetrahydrofolate + Nicotinamide adenine dinucleotide - reduced + Ammonium in the cytosol. Glycine Cleavage System (EC 2.1.2.10), encoded by WP_017399234.1 or B801_RS0107135. MetaNetX MNXR83036.
- 5-Methyltetrahydrofolate + Nicotinamide adenine dinucleotide phosphate <=> 2 proton + 5,10-Methylenetetrahydrofolate + Nicotinamide adenine dinucleotide phosphate - reduced in the cytosol. methylenetetrahydrofolate reductase NADPH2 (EC 1.5.1.20), encoded by B801_RS0114835 or B801_RS0101725. MetaNetX MNXR3645.
- 5,10-Methylenetetrahydrofolate + Nicotinamide adenine dinucleotide phosphate <=> 5,10-Methenyltetrahydrofolate + Nicotinamide adenine dinucleotide phosphate - reduced in the cytosol. Methylenetetrahydrofolate Dehydrogenase (NADP) (EC 1.5.1.5), encoded by B801_RS0110690 and B801_RS0110690. Rhea 22815; KEGG R01220; MetaNetX MNXR101749.
- 5-formyltetrahydrofolate(2-) + proton <=> Water + 5,10-Methenyltetrahydrofolate in the cytosol. aminomethyltransferase, encoded by B801_RS0107135 or WP_017399234.1. MetaNetX MNXR2272.
- Water + 5,10-Methenyltetrahydrofolate <=> 10-Formyltetrahydrofolate + proton in the cytosol. Methenyltetrahydrofolate Cyclohydrolase (EC 3.5.4.9), encoded by B801_RS0110690 and B801_RS0110690. Rhea 23703; KEGG R01655; MetaNetX MNXR101748.
- 10-Formyltetrahydrofolate + ATP + 4 L-glutamate => 10-formyltetrahydrofolate-[Glu](5) + ADP + 3 Water + proton + hydrogenphosphate in the cytosol. Folylpolyglutamate Synthetase (10Fthf) (EC 6.3.2.17), encoded by B801_RS0116460 and B801_RS0116460. MetaNetX MNXR81305.
- 10-Formyltetrahydrofolate + Water => Formate + proton + 5,6,7,8-Tetrahydrofolate in the cytosol. formyltetrahydrofolate deformylase (EC 3.5.1.10), encoded by WP_019768007.1 or B801_RS0103495. MetaNetX MNXR2317.
- ATP + 7,8-Dihydrofolate + Formate <=> 10-Formyldihydrofolate + ADP + hydrogenphosphate in the cytosol. Formate:dihydrofolate ligase (ADP-forming), encoded by WP_002118843.1.
- N2-Formyl-N1-(5-phospho-D-ribosyl)glycinamide + 2 proton + 5,6,7,8-Tetrahydrofolate <=> N1-(5-Phospho-D-ribosyl)glycinamide + Water + 5,10-Methenyltetrahydrofolate in the cytosol. rxn03005, encoded by B801_RS0107135 or WP_017399234.1.
- 2-Amino-4-hydroxy-6-hydroxymethyl-7,8-dihydropteridine diphosphate + 4-Aminobenzoate => Dihydropteroate + Diphosphate in the cytosol. dihydropteroate synthase (EC 2.5.1.15), encoded by 1221309.3.2095.peg. MetaNetX MNXR69004.
- 7,8-dihydroneopterin 3-triphosphate(4-) + 3 Water => Dihydroneopterin + 2 proton + 3 hydrogenphosphate in the cytosol. alkaline phosphatase (Dihydroneopterin) (EC 3.1.3.1), encoded by B801_RS19235 or WP_017398797.1 or WP_017399640.1 or B801_RS0103560. MetaNetX MNXR603.
- Dihydroneopterin => 2-Amino-4-hydroxy-6-hydroxymethyl-7,8-dihydropteridine + glycolaldehyde in the cytosol. dihydroneopterin aldolase (EC 4.1.2.25), encoded by 1221309.3.146_7.peg. MetaNetX MNXR1567.
- 2-Amino-4-hydroxy-6-hydroxymethyl-7,8-dihydropteridine + ATP => 2-Amino-4-hydroxy-6-hydroxymethyl-7,8-dihydropteridine diphosphate + AMP + proton in the cytosol. 2-amino-4-hydroxy-6-hydroxymethyldihydropteridine diphosphokinase (EC 2.7.6.3), encoded by 1221309.3.145.peg or 1221309.3.2610.peg. MetaNetX MNXR55638.
- meso-2,6-Diaminoheptanedioate + Water + Nicotinamide adenine dinucleotide phosphate <=> proton + L-2-Amino-6-oxopimelate + Nicotinamide adenine dinucleotide phosphate - reduced + Ammonium in the cytosol. Meso-diaminopimelate D-dehydrogenase (EC 1.4.1.16), encoded by 1221309.3.1363.peg. MetaNetX MNXR93769.
- 7,8-dihydroneopterin 3-triphosphate(4-) + Water => Dihydroneopterin monophosphate + proton + Diphosphate in the cytosol. Dihydroneopterin triphosphate pyrophosphatase (EC 3.6.1.-), no gene assigned. MetaNetX MNXR1717.
- Dihydroneopterin monophosphate + Water => Dihydroneopterin + hydrogenphosphate in the cytosol. Dihydroneopterin monophosphate dephosphorylase (EC 3.6.1.-), no gene assigned. MetaNetX MNXR1716.
- 5-formyltetrahydrofolate(2-) + ATP => ADP + 5,10-Methenyltetrahydrofolate + hydrogenphosphate in the cytosol. 5-Formethyltetrahydrofolate Cyclo-Ligase (EC 6.3.3.2), encoded by (B801_RS0102105 or WP_017398661.1) or (WP_017398409.1 or WP_002116949.1 or WP_017398429.1). Rhea 10491; KEGG R02301; MetaNetX MNXR99668.
- GTP + Water => Formamidopyrimidine nucleoside triphosphate in the cytosol. GTP 7, 8-8, 9-Dihydrolase (EC 3.5.4.16), encoded by B801_RS0101860. MetaNetX MNXR2834.
- Formamidopyrimidine nucleoside triphosphate + Water => 2,5-Diaminopyrimidine nucleoside triphosphate + Formate + proton in the cytosol. Formamidopyrimidine Nucleoside Triphosphate 7, 8-8, 9-Dihydrolase (EC 3.5.4.16), encoded by B801_RS0101860. MetaNetX MNXR85297.
- 2,5-Diaminopyrimidine nucleoside triphosphate => 2,5-Diamino-6-(5-triphosphoryl-3,4-trihydroxy-2-oxopentyl)- amino-4-oxopyrimidine in the cytosol. GTP 7, 8-8, 9-Dihydrolase (EC 3.5.4.16), encoded by B801_RS0101860. MetaNetX MNXR74388.
- 7,8-dihydroneopterin 3-triphosphate(4-) + Water => 2,5-Diamino-6-(5-triphosphoryl-3,4-trihydroxy-2-oxopentyl)- amino-4-oxopyrimidine in the cytosol. 2-Amino-4-Hydroxy-6- (Erythro-1, 2, 3-Trihydroxypropyl) Dihydropteridine Triphosphate 7, 8-8, 9-Dihydrolase (EC 3.5.4.16), encoded by B801_RS0101860. MetaNetX MNXR74304.